A KEGG organism pathway
Organism: Flavobacterium pectinovorum (Prokaryotes > Bacteria > Bacteroidota > Flavobacterium) (part 1 of 2)
Derived from the reference map by orthology, which does not show that the pathway is active here.

Reaction sequence 1:
1) 5-Phospho-alpha-D-ribose 1-diphosphate <=> 1-(5-Phospho-D-ribosyl)-ATP. 1-(5-Phospho-D-ribosyl)-ATP + Diphosphate <=> ATP + 5-Phospho-alpha-D-ribose 1-diphosphate (R01071, EC 2.4.2.17). Catalysed by ATP phosphoribosyltransferase: hisG (Q1W71_04580).
2) 1-(5-Phospho-D-ribosyl)-ATP <=> Phosphoribosyl-AMP. 1-(5-Phospho-D-ribosyl)-ATP + H2O <=> Phosphoribosyl-AMP + Diphosphate (R04035, EC 3.6.1.31). Catalysed by phosphoribosyl-AMP cyclohydrolase / phosphoribosyl-ATP pyrophosphohydrolase: hisIE (Q1W71_04620).
3) Phosphoribosyl-AMP <=> 5-(5-Phospho-D-ribosylaminoformimino)-1-(5-phosphoribosyl)-imidazole-4-carboxamide. Phosphoribosyl-AMP + H2O <=> 5-(5-Phospho-D-ribosylaminoformimino)-1-(5-phosphoribosyl)-imidazole-4-carboxamide (R04037, EC 3.5.4.19). Catalysed by phosphoribosyl-AMP cyclohydrolase / phosphoribosyl-ATP pyrophosphohydrolase: hisIE.
4) 5-(5-Phospho-D-ribosylaminoformimino)-1-(5-phosphoribosyl)-imidazole-4-carboxamide <=> N-(5'-Phospho-D-1'-ribulosylformimino)-5-amino-1-(5''-phospho-D-ribosyl)-4-imidazolecarboxamide (R04640, EC 5.3.1.16). Catalysed by phosphoribosylformimino-5-aminoimidazole carboxamide ribotide isomerase: hisA (Q1W71_04605).
5) N-(5'-Phospho-D-1'-ribulosylformimino)-5-amino-1-(5''-phospho-D-ribosyl)-4-imidazolecarboxamide <=> D-erythro-1-(Imidazol-4-yl)glycerol 3-phosphate. N-(5'-Phospho-D-1'-ribulosylformimino)-5-amino-1-(5''-phospho-D-ribosyl)-4-imidazolecarboxamide + L-Glutamine <=> D-erythro-1-(Imidazol-4-yl)glycerol 3-phosphate + 1-(5'-Phosphoribosyl)-5-amino-4-imidazolecarboxamide + L-Glutamate (R04558, EC 4.3.2.10). Catalysed by imidazole glycerol-phosphate synthase subunit HisF: hisF (Q1W71_04615); imidazole glycerol-phosphate synthase subunit HisH: hisH (Q1W71_04600).
6) D-erythro-1-(Imidazol-4-yl)glycerol 3-phosphate <=> 3-(Imidazol-4-yl)-2-oxopropyl phosphate. D-erythro-1-(Imidazol-4-yl)glycerol 3-phosphate <=> 3-(Imidazol-4-yl)-2-oxopropyl phosphate + H2O (R03457, EC 4.2.1.19). Catalysed by imidazoleglycerol-phosphate dehydratase / histidinol-phosphatase: hisB (Q1W71_04595).
7) 3-(Imidazol-4-yl)-2-oxopropyl phosphate <=> L-Histidinol phosphate. L-Histidinol phosphate + 2-Oxoglutarate <=> 3-(Imidazol-4-yl)-2-oxopropyl phosphate + L-Glutamate (R03243, EC 2.6.1.9). Catalysed by histidinol-phosphate aminotransferase: hisC (Q1W71_04590).
8) L-Histidinol phosphate <=> L-Histidinol. L-Histidinol phosphate + H2O <=> L-Histidinol + Orthophosphate (R03013, EC 3.1.3.15). Catalysed by imidazoleglycerol-phosphate dehydratase / histidinol-phosphatase: hisB.
9) L-Histidinol <=> L-Histidinal. L-Histidinol + NAD+ <=> L-Histidinal + NADH + H+ (R03012, EC 1.1.1.23). Catalysed by histidinol dehydrogenase: hisD (Q1W71_04585).
10) L-Histidinal <=> L-Histidine. L-Histidinal + H2O + NAD+ <=> L-Histidine + NADH + H+ (R01163, EC 1.1.1.23). Catalysed by histidinol dehydrogenase: hisD.

Reaction sequence 2:
1) L-Glutamate <=> L-Glutamyl-tRNA(Glu). tRNA(Glu) + L-Glutamate + ATP <=> L-Glutamyl-tRNA(Glu) + Diphosphate + AMP (R05578, EC 6.1.1.17). Catalysed by glutamyl-tRNA synthetase: gltX (Q1W71_17260).
2) L-Glutamyl-tRNA(Glu) <=> (S)-4-Amino-5-oxopentanoate. L-Glutamyl-tRNA(Glu) + NADPH + H+ <=> (S)-4-Amino-5-oxopentanoate + tRNA(Glu) + NADP+ (R04109, EC 1.2.1.70). Catalysed by glutamyl-tRNA reductase: hemA (Q1W71_16975).
3) (S)-4-Amino-5-oxopentanoate <=> 5-Aminolevulinate. 5-Aminolevulinate <=> (S)-4-Amino-5-oxopentanoate (R02272, EC 5.4.3.8). Catalysed by glutamate-1-semialdehyde 2,1-aminomutase: hemL (Q1W71_22270).
4) 5-Aminolevulinate <=> Porphobilinogen. 2 5-Aminolevulinate <=> Porphobilinogen + 2 H2O (R00036, EC 4.2.1.24). Catalysed by porphobilinogen synthase: hemB (Q1W71_17020).
5) Porphobilinogen <=> Hydroxymethylbilane. 4 Porphobilinogen + H2O <=> Hydroxymethylbilane + 4 Ammonia (R00084, EC 2.5.1.61). Catalysed by hydroxymethylbilane synthase: hemC (Q1W71_16980).
6) Hydroxymethylbilane <=> Uroporphyrinogen III. Hydroxymethylbilane <=> Uroporphyrinogen III + H2O (R03165, EC 4.2.1.75). Catalysed by uroporphyrinogen-III synthase: Q1W71_15160, Q1W71_16985.
7) Uroporphyrinogen III <=> Coproporphyrinogen III. Uroporphyrinogen III <=> Coproporphyrinogen III + 4 CO2 (R03197, EC 4.1.1.37). Catalysed by uroporphyrinogen decarboxylase: hemE (Q1W71_16990).
8) Coproporphyrinogen III <=> Protoporphyrinogen IX. Coproporphyrinogen III + Oxygen <=> Protoporphyrinogen IX + 2 CO2 + 2 H2O (R03220, EC 1.3.3.3). Catalysed by coproporphyrinogen III oxidase: hemF (Q1W71_17010). Alternatively: Coproporphyrinogen III + 2 S-Adenosyl-L-methionine <=> Protoporphyrinogen IX + 2 CO2 + 2 L-Methionine + 2 5'-Deoxyadenosine (R06895, EC 1.3.98.3). Catalysed by oxygen-independent coproporphyrinogen III oxidase: hemN (Q1W71_00750).
9) Protoporphyrinogen IX => Protoporphyrin. Protoporphyrinogen IX + 3 Acceptor <=> Protoporphyrin + 3 Reduced acceptor (R12605, EC 1.3.99.-). Catalysed by protoporphyrinogen IX oxidase: Q1W71_16955.
10) Protoporphyrin <=> Heme. Protoporphyrin + Fe2+ <=> Heme + 2 H+ (R00310, EC 4.98.1.1). Catalysed by protoporphyrin/coproporphyrin ferrochelatase: hemH (Q1W71_16960).

Reaction sequence 3:
1) L-Aspartate <=> 4-Phospho-L-aspartate. ATP + L-Aspartate <=> ADP + 4-Phospho-L-aspartate (R00480, EC 2.7.2.4). Catalysed by aspartate kinase: Q1W71_15015; bifunctional aspartokinase / homoserine dehydrogenase 1: thrA (Q1W71_00930), Q1W71_19720, thrA (Q1W71_19735).
2) 4-Phospho-L-aspartate <=> L-Aspartate 4-semialdehyde. L-Aspartate 4-semialdehyde + Orthophosphate + NADP+ <=> 4-Phospho-L-aspartate + NADPH + H+ (R02291, EC 1.2.1.11). Catalysed by aspartate-semialdehyde dehydrogenase: Q1W71_18865.
3) L-Aspartate 4-semialdehyde <=> (2S,4S)-4-Hydroxy-2,3,4,5-tetrahydrodipicolinate. L-Aspartate 4-semialdehyde + Pyruvate <=> (2S,4S)-4-Hydroxy-2,3,4,5-tetrahydrodipicolinate + H2O (R10147, EC 4.3.3.7). Catalysed by 4-hydroxy-tetrahydrodipicolinate synthase: dapA (Q1W71_01655).
4) (2S,4S)-4-Hydroxy-2,3,4,5-tetrahydrodipicolinate <=> 2,3,4,5-Tetrahydrodipicolinate. 2,3,4,5-Tetrahydrodipicolinate + NAD+ + H2O <=> (2S,4S)-4-Hydroxy-2,3,4,5-tetrahydrodipicolinate + NADH + H+ (R04198, EC 1.17.1.8). Catalysed by 4-hydroxy-tetrahydrodipicolinate reductase: Q1W71_04780, dapB (Q1W71_12880). Alternatively: 2,3,4,5-Tetrahydrodipicolinate + NADP+ + H2O <=> (2S,4S)-4-Hydroxy-2,3,4,5-tetrahydrodipicolinate + NADPH + H+ (R04199, EC 1.17.1.8). Catalysed by 4-hydroxy-tetrahydrodipicolinate reductase: Q1W71_04780, dapB.
5) 2,3,4,5-Tetrahydrodipicolinate <=> LL-2,6-Diaminoheptanedioate. LL-2,6-Diaminoheptanedioate + 2-Oxoglutarate <=> 2,3,4,5-Tetrahydrodipicolinate + L-Glutamate + H2O (R07613, EC 2.6.1.83). Catalysed by LL-diaminopimelate aminotransferase: Q1W71_14905.
6) LL-2,6-Diaminoheptanedioate <=> meso-2,6-Diaminoheptanedioate (R02735, EC 5.1.1.7). Catalysed by diaminopimelate epimerase: dapF (Q1W71_11535).
7) meso-2,6-Diaminoheptanedioate <=> L-Lysine. meso-2,6-Diaminoheptanedioate <=> L-Lysine + CO2 (R00451, EC 4.1.1.20). Catalysed by diaminopimelate decarboxylase: lysA (Q1W71_23785).

Reaction sequence 4:
1) Chorismate <=> Anthranilate. Chorismate + Ammonia <=> Anthranilate + Pyruvate + H2O (R00985, EC 4.1.3.27). Catalysed by anthranilate synthase component I: Q1W71_10510; anthranilate synthase component II: Q1W71_10520. Alternatively: Chorismate + L-Glutamine <=> Anthranilate + Pyruvate + L-Glutamate (R00986, EC 4.1.3.27). Catalysed by anthranilate synthase component I: Q1W71_10510; anthranilate synthase component II: Q1W71_10520.
2) Anthranilate <=> N-(5-Phospho-D-ribosyl)anthranilate. N-(5-Phospho-D-ribosyl)anthranilate + Diphosphate <=> Anthranilate + 5-Phospho-alpha-D-ribose 1-diphosphate (R01073, EC 2.4.2.18). Catalysed by anthranilate phosphoribosyltransferase: trpD (Q1W71_10535).
3) N-(5-Phospho-D-ribosyl)anthranilate <=> 1-(2-Carboxyphenylamino)-1-deoxy-D-ribulose 5-phosphate (R03509, EC 5.3.1.24). Catalysed by phosphoribosylanthranilate isomerase: Q1W71_10545.
4) 1-(2-Carboxyphenylamino)-1-deoxy-D-ribulose 5-phosphate <=> Indoleglycerol phosphate. 1-(2-Carboxyphenylamino)-1-deoxy-D-ribulose 5-phosphate <=> Indoleglycerol phosphate + CO2 + H2O (R03508, EC 4.1.1.48). Catalysed by indole-3-glycerol phosphate synthase: trpC (Q1W71_10540).
5) Indoleglycerol phosphate <=> L-Tryptophan. L-Serine + Indoleglycerol phosphate <=> L-Tryptophan + D-Glyceraldehyde 3-phosphate + H2O (R02722, EC 4.2.1.20). Catalysed by tryptophan synthase alpha chain: trpA (Q1W71_10565); tryptophan synthase beta chain: trpB (Q1W71_10550).

Reaction sequence 5:
1) Acetyl-CoA + Oxaloacetate <=> Citrate. Citrate + CoA <=> Acetyl-CoA + H2O + Oxaloacetate (R00351, EC 2.3.3.1). Catalysed by citrate synthase: Q1W71_13720.
2) Citrate <=> cis-Aconitate. Citrate <=> cis-Aconitate + H2O (R01325, EC 4.2.1.3). Catalysed by aconitate hydratase: acnA (Q1W71_08085), Q1W71_22505; aconitate hydratase 2 / 2-methylisocitrate dehydratase: Q1W71_22500.
3) cis-Aconitate <=> Isocitrate. Isocitrate <=> cis-Aconitate + H2O (R01900, EC 4.2.1.3). Catalysed by aconitate hydratase: acnA, Q1W71_22505; aconitate hydratase 2 / 2-methylisocitrate dehydratase: Q1W71_22500.
4) Isocitrate <=> Glyoxylate. Isocitrate <=> Succinate + Glyoxylate (R00479, EC 4.1.3.1). Catalysed by isocitrate/methylisocitrate lyase: aceA (Q1W71_20975).
5) Acetyl-CoA + Glyoxylate <=> (S)-Malate. (S)-Malate + CoA <=> Acetyl-CoA + H2O + Glyoxylate (R00472, EC 2.3.3.9). Catalysed by malate synthase: aceB (Q1W71_20970).
6) (S)-Malate <=> Oxaloacetate. (S)-Malate + NAD+ <=> Oxaloacetate + NADH + H+ (R00342, EC 1.1.1.37). Catalysed by malate dehydrogenase: mdh (Q1W71_24235).

Reaction sequence 6:
1) L-Aspartate <=> 4-Phospho-L-aspartate. Reaction R00480 (Q1W71_15015, thrA, Q1W71_19720), as in step 1 of reaction sequence 3.
2) 4-Phospho-L-aspartate <=> L-Aspartate 4-semialdehyde. Reaction R02291 (Q1W71_18865), as in step 2 of reaction sequence 3.
3) L-Aspartate 4-semialdehyde <=> L-Homoserine. L-Homoserine + NAD+ <=> L-Aspartate 4-semialdehyde + NADH + H+ (R01773, EC 1.1.1.3). Catalysed by bifunctional aspartokinase / homoserine dehydrogenase 1: thrA, Q1W71_19720. Alternatively: L-Homoserine + NADP+ <=> L-Aspartate 4-semialdehyde + NADPH + H+ (R01775, EC 1.1.1.3). Catalysed by bifunctional aspartokinase / homoserine dehydrogenase 1: thrA, Q1W71_19720.
4) L-Homoserine <=> O-Phospho-L-homoserine. ATP + L-Homoserine <=> ADP + O-Phospho-L-homoserine (R01771, EC 2.7.1.39). Catalysed by homoserine kinase: Q1W71_00925.
5) O-Phospho-L-homoserine <=> L-Threonine. O-Phospho-L-homoserine + H2O <=> L-Threonine + Orthophosphate (R01466, EC 4.2.3.1). Catalysed by threonine synthase: thrC (Q1W71_00920).

Reaction sequence 7:
1) L-Valine <=> 3-Methyl-2-oxobutanoic acid. L-Valine + 2-Oxoglutarate <=> 3-Methyl-2-oxobutanoic acid + L-Glutamate (R01214, EC 2.6.1.42). Catalysed by branched-chain amino acid aminotransferase: Q1W71_09950, Q1W71_12675.
2) 3-Methyl-2-oxobutanoic acid <=> 2-Dehydropantoate. 5,10-Methylenetetrahydrofolate + 3-Methyl-2-oxobutanoic acid + H2O <=> Tetrahydrofolate + 2-Dehydropantoate (R01226, EC 2.1.2.11). Catalysed by 3-methyl-2-oxobutanoate hydroxymethyltransferase: panB (Q1W71_09685).
3) 2-Dehydropantoate <=> (R)-Pantoate. (R)-Pantoate + NADP+ <=> 2-Dehydropantoate + NADPH + H+ (R02472, EC 1.1.1.169). Catalysed by 2-dehydropantoate 2-reductase: Q1W71_08565.
4) New starting compound: L-Aspartate <=> beta-Alanine. L-Aspartate <=> beta-Alanine + CO2 (R00489, EC 4.1.1.11, 4.1.1.15). Catalysed by aspartate 1-decarboxylase: Q1W71_16470; glutamate decarboxylase: Q1W71_05675.
5) (R)-Pantoate + beta-Alanine <=> Pantothenate. ATP + (R)-Pantoate + beta-Alanine <=> AMP + Diphosphate + Pantothenate (R02473, EC 6.3.2.1). Catalysed by pantoate--beta-alanine ligase: panC (Q1W71_16465).

Reaction sequence 8:
1) 3-Methyl-2-oxobutanoic acid + Acetyl-CoA <=> alpha-Isopropylmalate. alpha-Isopropylmalate + CoA <=> Acetyl-CoA + 3-Methyl-2-oxobutanoic acid + H2O (R01213, EC 2.3.3.13). Catalysed by 2-isopropylmalate synthase: Q1W71_04655.
2) alpha-Isopropylmalate <=> (2R,3S)-3-Isopropylmalate. alpha-Isopropylmalate <=> 2-Isopropylmaleate + H2O (R03968, EC 4.2.1.33). Catalysed by 3-isopropylmalate/(R)-2-methylmalate dehydratase large subunit: leuC (Q1W71_18800); 3-isopropylmalate/(R)-2-methylmalate dehydratase small subunit: leuD (Q1W71_18790). Then: (2R,3S)-3-Isopropylmalate <=> 2-Isopropylmaleate + H2O (R04001, EC 4.2.1.33). Catalysed by 3-isopropylmalate/(R)-2-methylmalate dehydratase large subunit: leuC; 3-isopropylmalate/(R)-2-methylmalate dehydratase small subunit: leuD.
3) (2R,3S)-3-Isopropylmalate => 4-Methyl-2-oxopentanoate. (2R,3S)-3-Isopropylmalate + NAD+ <=> (2S)-2-Isopropyl-3-oxosuccinate + NADH + H+ (R04426, EC 1.1.1.85). Catalysed by 3-isopropylmalate dehydrogenase: leuB (Q1W71_04660), leuB (Q1W71_18770). Then: 4-Methyl-2-oxopentanoate + CO2 <=> (2S)-2-Isopropyl-3-oxosuccinate (R01652). Non-enzymatic.

Reaction sequence 9:
1) D-Glucose 1-phosphate <=> dTDP-glucose. dTTP + D-Glucose 1-phosphate <=> Diphosphate + dTDP-glucose (R02328, EC 2.7.7.24). Catalysed by glucose-1-phosphate thymidylyltransferase: rfbA (Q1W71_13535), Q1W71_17545.
2) dTDP-glucose <=> dTDP-4-oxo-6-deoxy-D-glucose. dTDP-glucose <=> dTDP-4-oxo-6-deoxy-D-glucose + H2O (R06513, EC 4.2.1.46). Catalysed by dTDP-glucose 4,6-dehydratase: Q1W71_13635, rfbB (Q1W71_13655), Q1W71_17405.
3) dTDP-4-oxo-6-deoxy-D-glucose <=> dTDP-4-dehydro-beta-L-rhamnose (R06514, EC 5.1.3.13). Catalysed by dTDP-4-dehydrorhamnose 3,5-epimerase: rfbC (Q1W71_13545).
4) dTDP-4-dehydro-beta-L-rhamnose <=> dTDP-L-rhamnose. dTDP-L-rhamnose + NADP+ <=> dTDP-4-dehydro-beta-L-rhamnose + NADPH + H+ (R02777, EC 1.1.1.133). Catalysed by dTDP-4-dehydrorhamnose reductase: rfbD (Q1W71_13540).

Reaction sequence 10:
1) Lycopene <=> gamma-Carotene (R05341, EC 5.5.1.19). Catalysed by lycopene beta-cyclase: Q1W71_16890.
2) gamma-Carotene <=> beta-Carotene (R03824, EC 5.5.1.19). Catalysed by lycopene beta-cyclase: Q1W71_16890.
3) beta-Carotene <=> beta-Cryptoxanthin. beta-Carotene + 2 Reduced ferredoxin + H+ + Oxygen <=> beta-Cryptoxanthin + 2 Oxidized ferredoxin + H2O (R07558, EC 1.14.15.24). Catalysed by beta-carotene 3-hydroxylase: Q1W71_12250.
4) beta-Cryptoxanthin <=> Zeaxanthin. beta-Cryptoxanthin + 2 Reduced ferredoxin + H+ + Oxygen <=> Zeaxanthin + 2 Oxidized ferredoxin + H2O (R07559, EC 1.14.15.24). Catalysed by beta-carotene 3-hydroxylase: Q1W71_12250.

Reaction sequence 11:
1) Dimethylallyl diphosphate + Isopentenyl diphosphate <=> Geranyl diphosphate. Dimethylallyl diphosphate + Isopentenyl diphosphate <=> Diphosphate + Geranyl diphosphate (R01658, EC 2.5.1.1). Catalysed by geranylgeranyl diphosphate synthase, type II: Q1W71_18505.
2) Geranyl diphosphate + Isopentenyl diphosphate <=> trans,trans-Farnesyl diphosphate. Geranyl diphosphate + Isopentenyl diphosphate <=> Diphosphate + trans,trans-Farnesyl diphosphate (R02003, EC 2.5.1.10). Catalysed by geranylgeranyl diphosphate synthase, type II: Q1W71_18505.
3) trans,trans-Farnesyl diphosphate + Isopentenyl diphosphate <=> Geranylgeranyl diphosphate. trans,trans-Farnesyl diphosphate + Isopentenyl diphosphate <=> Diphosphate + Geranylgeranyl diphosphate (R02061, EC 2.5.1.29). Catalysed by geranylgeranyl diphosphate synthase, type II: Q1W71_18505.

Reaction sequence 12 (genes listed for only part of it):
1) Pyruvate <=> (S)-2-Acetolactate. (S)-2-Acetolactate + CO2 <=> 2 Pyruvate (R00226, EC 2.2.1.6). Catalysed by acetolactate synthase I/II/III large subunit: ilvB (Q1W71_04670); acetolactate synthase I/III small subunit: ilvN (Q1W71_04675).
2) (S)-2-Acetolactate <=> 3-Hydroxy-3-methyl-2-oxobutanoic acid (R05071, EC 1.1.1.86). Catalysed by ketol-acid reductoisomerase: ilvC (Q1W71_04680).
3) 3-Hydroxy-3-methyl-2-oxobutanoic acid <=> (R)-2,3-Dihydroxy-3-methylbutanoate. (R)-2,3-Dihydroxy-3-methylbutanoate + NADP+ <=> 3-Hydroxy-3-methyl-2-oxobutanoic acid + NADPH + H+ (R04440, EC 1.1.1.86). Catalysed by ketol-acid reductoisomerase: ilvC.
  Alternative to steps 2-3: (S)-2-Acetolactate => (R)-2,3-Dihydroxy-3-methylbutanoate. (R)-2,3-Dihydroxy-3-methylbutanoate + NADP+ <=> (S)-2-Acetolactate + NADPH + H+ (R04439, EC 1.1.1.86). Catalysed by ketol-acid reductoisomerase: ilvC.
4) (R)-2,3-Dihydroxy-3-methylbutanoate <=> 3-Methyl-2-oxobutanoic acid. Reaction R04441. No gene is listed for this step.
5) 3-Methyl-2-oxobutanoic acid <=> L-Valine. Reaction R01214 (Q1W71_09950, Q1W71_12675), as in step 1 of reaction sequence 7.
6) New starting compound: 2-Oxobutanoate <=> (S)-2-Aceto-2-hydroxybutanoate. Pyruvate + 2-Oxobutanoate <=> (S)-2-Aceto-2-hydroxybutanoate + CO2 (R08648, EC 2.2.1.6). Catalysed by acetolactate synthase I/II/III large subunit: ilvB; acetolactate synthase I/III small subunit: ilvN.
7) (S)-2-Aceto-2-hydroxybutanoate <=> (R)-3-Hydroxy-3-methyl-2-oxopentanoate (R05069, EC 1.1.1.86). Catalysed by ketol-acid reductoisomerase: ilvC.
8) (R)-3-Hydroxy-3-methyl-2-oxopentanoate <=> (R)-2,3-Dihydroxy-3-methylpentanoate. (R)-2,3-Dihydroxy-3-methylpentanoate + NADP+ <=> (R)-3-Hydroxy-3-methyl-2-oxopentanoate + NADPH + H+ (R05068, EC 1.1.1.86). Catalysed by ketol-acid reductoisomerase: ilvC.
9) (R)-2,3-Dihydroxy-3-methylpentanoate <=> (S)-3-Methyl-2-oxopentanoic acid. Reaction R05070. No gene is listed for this step.
10) (S)-3-Methyl-2-oxopentanoic acid <=> L-Isoleucine. L-Isoleucine + 2-Oxoglutarate <=> (S)-3-Methyl-2-oxopentanoic acid + L-Glutamate (R02199, EC 2.6.1.42). Catalysed by branched-chain amino acid aminotransferase: Q1W71_09950, Q1W71_12675.

Reaction sequence 13 (genes listed for only part of it):
1) GTP <=> 2,5-Diamino-6-(5-phospho-D-ribosylamino)pyrimidin-4(3H)-one. GTP + 4 H2O <=> Formate + 2,5-Diamino-6-(5-phospho-D-ribosylamino)pyrimidin-4(3H)-one + 2 Orthophosphate (R00425, EC 3.5.4.25). Catalysed by 3,4-dihydroxy 2-butanone 4-phosphate synthase / GTP cyclohydrolase II: ribB (Q1W71_23435).
2) 2,5-Diamino-6-(5-phospho-D-ribosylamino)pyrimidin-4(3H)-one <=> 5-Amino-6-(5'-phosphoribosylamino)uracil. 2,5-Diamino-6-(5-phospho-D-ribosylamino)pyrimidin-4(3H)-one + H2O <=> 5-Amino-6-(5'-phosphoribosylamino)uracil + Ammonia (R03459, EC 3.5.4.26). Catalysed by diaminohydroxyphosphoribosylaminopyrimidine deaminase / 5-amino-6-(5-phosphoribosylamino)uracil reductase: ribD (Q1W71_11445).
3) 5-Amino-6-(5'-phosphoribosylamino)uracil <=> 5-Amino-6-(5'-phospho-D-ribitylamino)uracil. 5-Amino-6-(5'-phospho-D-ribitylamino)uracil + NADP+ <=> 5-Amino-6-(5'-phosphoribosylamino)uracil + NADPH + H+ (R03458, EC 1.1.1.193). Catalysed by diaminohydroxyphosphoribosylaminopyrimidine deaminase / 5-amino-6-(5-phosphoribosylamino)uracil reductase: ribD.
4) 5-Amino-6-(5'-phospho-D-ribitylamino)uracil <=> 5-Amino-6-(1-D-ribitylamino)uracil. Reaction R07280. No gene is listed for this step.
5) New starting compound: D-Ribulose 5-phosphate <=> L-3,4-Dihydroxybutan-2-one 4-phosphate. D-Ribulose 5-phosphate <=> L-3,4-Dihydroxybutan-2-one 4-phosphate + Formate (R07281, EC 4.1.99.12). Catalysed by 3,4-dihydroxy 2-butanone 4-phosphate synthase: ribB (Q1W71_10310); 3,4-dihydroxy 2-butanone 4-phosphate synthase / GTP cyclohydrolase II: ribB.
6) 5-Amino-6-(1-D-ribitylamino)uracil + L-3,4-Dihydroxybutan-2-one 4-phosphate <=> 6,7-Dimethyl-8-(D-ribityl)lumazine. 5-Amino-6-(1-D-ribitylamino)uracil + L-3,4-Dihydroxybutan-2-one 4-phosphate <=> 6,7-Dimethyl-8-(D-ribityl)lumazine + 2 H2O + Orthophosphate (R04457, EC 2.5.1.78). Catalysed by 6,7-dimethyl-8-ribityllumazine synthase: ribH (Q1W71_12915).
7) 6,7-Dimethyl-8-(D-ribityl)lumazine <=> Riboflavin. 2 6,7-Dimethyl-8-(D-ribityl)lumazine <=> Riboflavin + 5-Amino-6-(1-D-ribitylamino)uracil (R00066, EC 2.5.1.9). Catalysed by riboflavin synthase: Q1W71_15590.
8) Riboflavin <=> FMN. ATP + Riboflavin <=> ADP + FMN (R00549, EC 2.7.1.26). Catalysed by riboflavin kinase / FMN adenylyltransferase: Q1W71_16345.
9) FMN <=> FAD. ATP + FMN <=> Diphosphate + FAD (R00161, EC 2.7.7.2). Catalysed by riboflavin kinase / FMN adenylyltransferase: Q1W71_16345.

Reaction sequence 14 (genes listed for only part of it):
1) Chorismate <=> Isochorismate (R01717, EC 5.4.4.2). Catalysed by isochorismate synthase: Q1W71_09725.
2) Isochorismate <=> 2-Succinyl-5-enolpyruvyl-6-hydroxy-3-cyclohexene-1-carboxylate. Isochorismate + 2-Oxoglutarate <=> 2-Succinyl-5-enolpyruvyl-6-hydroxy-3-cyclohexene-1-carboxylate + CO2 (R08165, EC 2.2.1.9). Catalysed by 2-succinyl-5-enolpyruvyl-6-hydroxy-3-cyclohexene-1-carboxylate synthase: menD (Q1W71_05165).
3) 2-Succinyl-5-enolpyruvyl-6-hydroxy-3-cyclohexene-1-carboxylate <=> (1R,6R)-6-Hydroxy-2-succinylcyclohexa-2,4-diene-1-carboxylate. Reaction R08166. No gene is listed for this step.
4) (1R,6R)-6-Hydroxy-2-succinylcyclohexa-2,4-diene-1-carboxylate <=> 2-Succinylbenzoate. Reaction R04031. No gene is listed for this step.
5) 2-Succinylbenzoate <=> 2-Succinylbenzoyl-CoA. ATP + 2-Succinylbenzoate + CoA <=> AMP + Diphosphate + 2-Succinylbenzoyl-CoA (R04030, EC 6.2.1.26). Catalysed by o-succinylbenzoate---CoA ligase: Q1W71_10015.
6) 2-Succinylbenzoyl-CoA <=> 1,4-Dihydroxy-2-naphthoyl-CoA. 2-Succinylbenzoyl-CoA <=> 1,4-Dihydroxy-2-naphthoyl-CoA + H2O (R07263, EC 4.1.3.36). Catalysed by naphthoate synthase: Q1W71_05150.
7) 1,4-Dihydroxy-2-naphthoyl-CoA <=> 1,4-Dihydroxy-2-naphthoate. 1,4-Dihydroxy-2-naphthoyl-CoA + H2O <=> 1,4-Dihydroxy-2-naphthoate + CoA (R07262, EC 3.1.2.28). Catalysed by 1,4-dihydroxy-2-naphthoyl-CoA hydrolase: Q1W71_09730.
8) 1,4-Dihydroxy-2-naphthoate + all-trans-Polyprenyl diphosphate <=> Demethylmenaquinol. all-trans-Polyprenyl diphosphate + 1,4-Dihydroxy-2-naphthoate <=> Demethylmenaquinol + Diphosphate + CO2 (R10757, EC 2.5.1.74). Catalysed by 1,4-dihydroxy-2-naphthoate polyprenyltransferase: menA (Q1W71_05145).
9) Demethylmenaquinol <=> Menaquinol. Demethylmenaquinol + S-Adenosyl-L-methionine <=> Menaquinol + S-Adenosyl-L-homocysteine (R09736, EC 2.1.1.163). Catalysed by demethylmenaquinone methyltransferase / 2-methoxy-6-polyprenyl-1,4-benzoquinol methylase: ubiE (Q1W71_19585).

Reaction sequence 15 (genes listed for only part of it):
1) L-Glutamyl-tRNA(Glu) <=> (S)-4-Amino-5-oxopentanoate. Reaction R04109 (hemA), as in step 2 of reaction sequence 2.
2) (S)-4-Amino-5-oxopentanoate <=> 5-Aminolevulinate. Reaction R02272 (hemL), as in step 3 of reaction sequence 2.
3) 5-Aminolevulinate <=> Porphobilinogen. Reaction R00036 (hemB), as in step 4 of reaction sequence 2.
4) Porphobilinogen <=> Hydroxymethylbilane. Reaction R00084 (hemC), as in step 5 of reaction sequence 2.
5) Hydroxymethylbilane <=> Uroporphyrinogen III. Reaction R03165 (Q1W71_15160, Q1W71_16985), as in step 6 of reaction sequence 2.
6) Uroporphyrinogen III <=> Precorrin 2. 2 S-Adenosyl-L-methionine + Uroporphyrinogen III <=> 2 S-Adenosyl-L-homocysteine + Precorrin 2 (R03194, EC 2.1.1.107). Catalysed by uroporphyrin-III C-methyltransferase: cobA (Q1W71_09350), cobA (Q1W71_19790).
7) Precorrin 2 <=> Sirohydrochlorin. Precorrin 2 + NAD+ <=> Sirohydrochlorin + NADH + H+ (R03947, EC 1.3.1.76). Catalysed by precorrin-2 dehydrogenase: Q1W71_19795.
8) Sirohydrochlorin <=> Siroheme. Reaction R02864. No gene is listed for this step.

Reaction sequence 16 (genes listed for only part of it):
1) Acetyl-CoA <=> Acetoacetyl-CoA. 2 Acetyl-CoA <=> CoA + Acetoacetyl-CoA (R00238, EC 2.3.1.16, 2.3.1.9). Catalysed by acetyl-CoA C-acetyltransferase: Q1W71_02440, Q1W71_09165; acetyl-CoA acyltransferase: Q1W71_09875.
2) Acetoacetyl-CoA + Acetyl-CoA <=> (S)-3-Hydroxy-3-methylglutaryl-CoA. (S)-3-Hydroxy-3-methylglutaryl-CoA + CoA <=> Acetyl-CoA + H2O + Acetoacetyl-CoA (R01978, EC 2.3.3.10). Catalysed by hydroxymethylglutaryl-CoA synthase: Q1W71_15700.
3) (S)-3-Hydroxy-3-methylglutaryl-CoA <=> (R)-Mevalonate. (R)-Mevalonate + CoA + 2 NADP+ <=> (S)-3-Hydroxy-3-methylglutaryl-CoA + 2 NADPH + 2 H+ (R02082, EC 1.1.1.34). Catalysed by hydroxymethylglutaryl-CoA reductase (NADPH): Q1W71_13230.
4) (R)-Mevalonate <=> (R)-5-Phosphomevalonate. ATP + (R)-Mevalonate <=> ADP + (R)-5-Phosphomevalonate (R02245, EC 2.7.1.36). Catalysed by mevalonate kinase: Q1W71_19210.
5) (R)-5-Phosphomevalonate <=> (R)-5-Diphosphomevalonate. Reaction R03245. No gene is listed for this step.
6) (R)-5-Diphosphomevalonate <=> Isopentenyl diphosphate. ATP + (R)-5-Diphosphomevalonate <=> ADP + Orthophosphate + Isopentenyl diphosphate + CO2 (R01121, EC 4.1.1.33). Catalysed by diphosphomevalonate decarboxylase: Q1W71_19215.
7) Isopentenyl diphosphate <=> Dimethylallyl diphosphate (R01123, EC 5.3.3.2). Catalysed by isopentenyl-diphosphate Delta-isomerase: idi (Q1W71_13270).

Reaction sequence 17 (genes listed for only part of it):
1) Phosphoenolpyruvate + D-Erythrose 4-phosphate <=> 2-Dehydro-3-deoxy-D-arabino-heptonate 7-phosphate. Reaction R01826. No gene is listed for this step.
2) 2-Dehydro-3-deoxy-D-arabino-heptonate 7-phosphate <=> 3-Dehydroquinate. 2-Dehydro-3-deoxy-D-arabino-heptonate 7-phosphate <=> 3-Dehydroquinate + Orthophosphate (R03083, EC 4.2.3.4). Catalysed by 3-dehydroquinate synthase: aroB (Q1W71_05010).
3) 3-Dehydroquinate <=> 3-Dehydroshikimate. 3-Dehydroquinate <=> 3-Dehydroshikimate + H2O (R03084, EC 4.2.1.10). Catalysed by 3-dehydroquinate dehydratase II: aroQ (Q1W71_12610).
4) 3-Dehydroshikimate <=> Shikimate. Reaction R02413. No gene is listed for this step.
5) Shikimate <=> Shikimate 3-phosphate. ATP + Shikimate <=> ADP + Shikimate 3-phosphate (R02412, EC 2.7.1.71). Catalysed by shikimate kinase: Q1W71_11725.
6) Shikimate 3-phosphate <=> 5-O-(1-Carboxyvinyl)-3-phosphoshikimate. Phosphoenolpyruvate + Shikimate 3-phosphate <=> Orthophosphate + 5-O-(1-Carboxyvinyl)-3-phosphoshikimate (R03460, EC 2.5.1.19). Catalysed by 3-phosphoshikimate 1-carboxyvinyltransferase: aroA (Q1W71_14855).
7) 5-O-(1-Carboxyvinyl)-3-phosphoshikimate <=> Chorismate. 5-O-(1-Carboxyvinyl)-3-phosphoshikimate <=> Chorismate + Orthophosphate (R01714, EC 4.2.3.5). Catalysed by chorismate synthase: aroC (Q1W71_08875).

Reaction sequence 18 (genes listed for only part of it):
1) Ammonia <=> L-Glutamine. ATP + L-Glutamate + Ammonia <=> ADP + Orthophosphate + L-Glutamine (R00253, EC 6.3.1.2). Catalysed by glutamine synthetase: Q1W71_24640, Q1W71_24645.
2) L-Glutamine <=> Carbamoyl phosphate. 2 ATP + L-Glutamine + HCO3- + H2O <=> 2 ADP + Orthophosphate + L-Glutamate + Carbamoyl phosphate (R00575, EC 6.3.5.5). Catalysed by carbamoyl-phosphate synthase large subunit: carB (Q1W71_12450); carbamoyl-phosphate synthase small subunit: carA (Q1W71_13730).
3) Carbamoyl phosphate <=> L-Citrulline. Reaction R01398. No gene is listed for this step.
4) L-Citrulline <=> N-(L-Arginino)succinate. ATP + L-Citrulline + L-Aspartate <=> AMP + Diphosphate + N-(L-Arginino)succinate (R01954, EC 6.3.4.5). Catalysed by argininosuccinate synthase: Q1W71_01830.
5) N-(L-Arginino)succinate <=> L-Arginine. N-(L-Arginino)succinate <=> Fumarate + L-Arginine (R01086, EC 4.3.2.1). Catalysed by argininosuccinate lyase: argH (Q1W71_01875).
6) L-Arginine <=> CO2 + Ammonia. Reaction R13308. No gene is listed for this step.

Reaction sequence 19:
1) Chorismate <=> Prephenate (R01715, EC 5.4.99.5). Catalysed by chorismate mutase: Q1W71_14895.
2) Prephenate <=> Phenylpyruvate. Prephenate <=> Phenylpyruvate + H2O + CO2 (R01373, EC 4.2.1.51). Catalysed by prephenate dehydratase: Q1W71_14910.
3) Phenylpyruvate <=> L-Phenylalanine. L-Phenylalanine + 2-Oxoglutarate <=> Phenylpyruvate + L-Glutamate (R00694, EC 2.6.1.1, 2.6.1.9). Catalysed by aspartate aminotransferase: Q1W71_21025, Q1W71_24270; histidinol-phosphate aminotransferase: hisC.

Reaction sequence 20 (genes listed for only part of it):
1) D-Glucose 1-phosphate <=> ADP-glucose. ATP + D-Glucose 1-phosphate <=> Diphosphate + ADP-glucose (R00948, EC 2.7.7.27). Catalysed by glucose-1-phosphate adenylyltransferase: Q1W71_06270.
2) ADP-glucose <=> Amylose. ADP-glucose + Amylose <=> ADP + Amylose (R02421, EC 2.4.1.21). Catalysed by starch synthase: Q1W71_06275, Q1W71_16460.
3) Amylose <=> Starch (R02110, EC 2.4.1.18). Catalysed by 1,4-alpha-glucan branching enzyme: glgB (Q1W71_06265).
4) Starch <=> Maltodextrin. Reaction R11261. No gene is listed for this step.
5) Maltodextrin <=> 1-alpha-D-[(1->4)-alpha-D-Glucosyl](n-1)-alpha-D-glucopyranoside. Reaction R01824. No gene is listed for this step.
6) 1-alpha-D-[(1->4)-alpha-D-Glucosyl](n-1)-alpha-D-glucopyranoside <=> alpha,alpha-Trehalose. Reaction R11256. No gene is listed for this step.

Reaction sequence 21 (genes listed for only part of it):
1) Lycopene <=> delta-Carotene. Reaction R06963. No gene is listed for this step.
2) delta-Carotene <=> alpha-Carotene (R06962, EC 5.5.1.19). Catalysed by lycopene beta-cyclase: Q1W71_16890.
3) alpha-Carotene <=> Zeinoxanthin. alpha-Carotene + 2 Reduced ferredoxin + H+ + Oxygen <=> Zeinoxanthin + 2 Oxidized ferredoxin + H2O (R07530, EC 1.14.15.24). Catalysed by beta-carotene 3-hydroxylase: Q1W71_12250.
4) Zeinoxanthin <=> Lutein. Reaction R07531. No gene is listed for this step.

Further reactions:
  OPC8-CoA <=> trans-2-Enoyl-OPC8-CoA. OPC8-CoA + FAD <=> trans-2-Enoyl-OPC8-CoA + FADH2 (R07888, EC 1.3.3.6). Catalysed by acyl-CoA oxidase: Q1W71_02020.
  3-Oxo-OPC8-CoA <=> OPC6-CoA. OPC6-CoA + Acetyl-CoA <=> CoA + 3-Oxo-OPC8-CoA (R07891, EC 2.3.1.16). Catalysed by acetyl-CoA acyltransferase: Q1W71_09875.
  OPC6-CoA <=> trans-2-Enoyl-OPC6-CoA. OPC6-CoA + FAD <=> trans-2-Enoyl-OPC6-CoA + FADH2 (R07892, EC 1.3.3.6). Catalysed by acyl-CoA oxidase: Q1W71_02020.
  3-Oxo-OPC6-CoA <=> OPC4-CoA. OPC4-CoA + Acetyl-CoA <=> CoA + 3-Oxo-OPC6-CoA (R07895, EC 2.3.1.16). Catalysed by acetyl-CoA acyltransferase: Q1W71_09875.
  OPC4-CoA <=> trans-2-Enoyl-OPC4-CoA. OPC4-CoA + FAD <=> trans-2-Enoyl-OPC4-CoA + FADH2 (R07896, EC 1.3.3.6). Catalysed by acyl-CoA oxidase: Q1W71_02020.
  3-Oxo-OPC4-CoA <=> (+)-7-Isojasmonic acid CoA. (+)-7-Isojasmonic acid CoA + Acetyl-CoA <=> CoA + 3-Oxo-OPC4-CoA (R07899, EC 2.3.1.16). Catalysed by acetyl-CoA acyltransferase: Q1W71_09875.
  15-cis-Phytoene <=> all-trans-Phytofluene. 15-cis-Phytoene + Acceptor <=> all-trans-Phytofluene + Reduced acceptor (R09692, EC 1.3.99.28, 1.3.99.29, 1.3.99.31). Catalysed by phytoene desaturase: crtI (Q1W71_12240).
  all-trans-Phytofluene <=> all-trans-zeta-Carotene. all-trans-Phytofluene + Acceptor <=> all-trans-zeta-Carotene + Reduced acceptor (R04787, EC 1.3.99.28, 1.3.99.29, 1.3.99.31). Catalysed by phytoene desaturase: crtI.
  all-trans-zeta-Carotene <=> all-trans-Neurosporene. all-trans-zeta-Carotene + Reduced acceptor + Oxygen <=> all-trans-Neurosporene + 2 H2O + Acceptor (R04798, EC 1.3.99.26, 1.3.99.28, 1.3.99.31). Catalysed by phytoene desaturase: crtI.
  all-trans-Neurosporene <=> Lycopene. all-trans-Neurosporene + Reduced acceptor + Oxygen <=> Lycopene + Acceptor + 2 H2O (R04800, EC 1.3.99.26, 1.3.99.31). Catalysed by phytoene desaturase: crtI.
  (S)-3-Hydroxy-3-methylglutaryl-CoA <=> (R)-Mevalonate. (R)-Mevalonate + CoA + 2 NAD+ <=> (S)-3-Hydroxy-3-methylglutaryl-CoA + 2 NADH + 2 H+ (R02081, EC 1.1.1.88). Catalysed by hydroxymethylglutaryl-CoA reductase: Q1W71_19365.
  (5S,6S)-6-Amino-5-hydroxycyclohexa-1,3-diene-1-carboxylate <=> (1R,6S)-6-Amino-5-oxocyclohex-2-ene-1-carboxylate (R09707, EC 5.3.3.17). Catalysed by trans-2,3-dihydro-3-hydroxyanthranilate isomerase: Q1W71_24205.
  2-Phosphoglycolate <=> Glycolate. 2-Phosphoglycolate + H2O <=> Glycolate + Orthophosphate (R01334, EC 3.1.3.18). Catalysed by phosphoglycolate phosphatase: Q1W71_19230.
  Hydrogen peroxide <=> Oxygen. 2 Hydrogen peroxide <=> Oxygen + 2 H2O (R00009, EC 1.11.1.6). Catalysed by catalase: Q1W71_02395, Q1W71_24545.
  Glycine <=> L-Serine. 5,10-Methylenetetrahydrofolate + Glycine + H2O <=> Tetrahydrofolate + L-Serine (R00945, EC 2.1.2.1). Catalysed by glycine hydroxymethyltransferase: glyA (Q1W71_01960).
  Hydroxypyruvate <=> D-Glycerate. D-Glycerate + NAD+ <=> Hydroxypyruvate + NADH + H+ (R01388, EC 1.1.1.26). Catalysed by glyoxylate reductase: Q1W71_22245.
  Glycine <=> Ammonia. Glycine + Tetrahydrofolate + NAD+ <=> 5,10-Methylenetetrahydrofolate + Ammonia + CO2 + NADH + H+ (R01221, EC 1.4.1.27). Catalysed by glycine cleavage system P protein (glycine dehydrogenase): gcvP (Q1W71_14200); dihydrolipoyl dehydrogenase: lpdA (Q1W71_03570), lpdA (Q1W71_09520), lpdA (Q1W71_23595); glycine cleavage system T protein (aminomethyltransferase): gcvT (Q1W71_00855); glycine cleavage system H protein: gcvH (Q1W71_20540).
  2-Methoxy-6-all-trans-polyprenyl-1,4-benzoquinol <=> 5-Methoxy-2-methyl-3-(all-trans-polyprenyl)benzene-1,4-diol. S-Adenosyl-L-methionine + 2-Methoxy-6-all-trans-polyprenyl-1,4-benzoquinol <=> S-Adenosyl-L-homocysteine + 5-Methoxy-2-methyl-3-(all-trans-polyprenyl)benzene-1,4-diol (R09737, EC 2.1.1.201). Catalysed by demethylmenaquinone methyltransferase / 2-methoxy-6-polyprenyl-1,4-benzoquinol methylase: ubiE.
  3,4-Dihydroxy-L-phenylalanine <=> 4,5-seco-Dopa. 3,4-Dihydroxy-L-phenylalanine + Oxygen <=> 4,5-seco-Dopa (R08836, EC 1.13.11.-). Catalysed by 4,5-DOPA dioxygenase extradiol: ygiD (Q1W71_05595), ygiD (Q1W71_08525).
  D-Fructose 6-phosphate <=> D-Mannose 6-phosphate. D-Mannose 6-phosphate <=> D-Fructose 6-phosphate (R00772, EC 5.3.1.8). Catalysed by mannose-6-phosphate isomerase: Q1W71_13255.
  D-Mannose 6-phosphate <=> D-Mannose 1-phosphate (R01818, EC 5.4.2.8). Catalysed by phosphomannomutase: glmM (Q1W71_08470).
  D-Mannose 1-phosphate <=> GDP-mannose. GTP + D-Mannose 1-phosphate <=> Diphosphate + GDP-mannose (R00885, EC 2.7.7.13). Catalysed by mannose-1-phosphate guanylyltransferase: Q1W71_13660.
  D-Glyceraldehyde 3-phosphate + Pyruvate <=> 1-Deoxy-D-xylulose 5-phosphate. Pyruvate + D-Glyceraldehyde 3-phosphate <=> 1-Deoxy-D-xylulose 5-phosphate + CO2 (R05636, EC 2.2.1.7). Catalysed by 1-deoxy-D-xylulose-5-phosphate synthase: Q1W71_19900.
  Anthraniloyl-CoA <=> 2-Methylquinolin-4-ol. Anthraniloyl-CoA + 2 Malonyl-CoA <=> 2-Methylquinolin-4-ol + 3 CO2 + 3 CoA (R12049, EC 2.3.1.-). Catalysed by acyl carrier protein: Q1W71_05895, Q1W71_17660, Q1W71_17740, Q1W71_18050.
  Indoleglycerol phosphate <=> Indole. Indoleglycerol phosphate <=> Indole + D-Glyceraldehyde 3-phosphate (R02340, EC 4.2.1.20). Catalysed by tryptophan synthase alpha chain: trpA; tryptophan synthase beta chain: trpB.
  L-Methionine <=> S-Adenosyl-L-methionine. Orthophosphate + Diphosphate + S-Adenosyl-L-methionine <=> ATP + L-Methionine + H2O (R00177, EC 2.5.1.6). Catalysed by S-adenosylmethionine synthetase: metK (Q1W71_19705).
  L-Serine <=> O-Acetyl-L-serine. L-Serine + Acetyl-CoA <=> O-Acetyl-L-serine + CoA (R00586, EC 2.3.1.30). Catalysed by serine O-acetyltransferase: epsC (Q1W71_00585).
  Canthaxanthin <=> Phoenicoxanthin. Canthaxanthin + 2 Reduced ferredoxin + H+ + Oxygen <=> Phoenicoxanthin + 2 Oxidized ferredoxin + H2O (R07568, EC 1.14.15.24). Catalysed by beta-carotene 3-hydroxylase: Q1W71_12250.
  Phoenicoxanthin <=> Astaxanthin. Phoenicoxanthin + 2 Reduced ferredoxin + H+ + Oxygen <=> Astaxanthin + 2 Oxidized ferredoxin + H2O (R07572, EC 1.14.15.24). Catalysed by beta-carotene 3-hydroxylase: Q1W71_12250.
  L-Arogenate <=> L-Phenylalanine. L-Arogenate <=> L-Phenylalanine + H2O + CO2 (R00691, EC 4.2.1.51). Catalysed by prephenate dehydratase: Q1W71_14910.

Name of this pathway: Biosynthesis of secondary metabolites - Flavobacterium pectinovorum
KEGG pathway fpec01110
Class: Pathway map
